One subsystem of AGORA2 Pseudomonas stutzeri NF13, a genome-scale metabolic model of Pseudomonas stutzeri NF13, version 2.01: 4 reactions and 3 genes.
Reactions are grouped by the subsystem they have in other AGORA2 strains.

- GTP + H2O => 7,8-dihydroneopterin 3-triphosphate(4-) + Formate + H+ in the cytoplasm. GTP Cyclohydrolase I (EC 3.5.4.16), encoded by 1212548.4.38_1.peg.
- 4a-hydroxytetrahydrobiopterin => 6,7-dihydrobiopterin + H2O in the cytoplasm. Tetrahydrobiopterin-4A-Carbinolamine Dehydratase, encoded by B381_RS03995.
- 6,7-dihydrobiopterin + H+ + NADH => NAD+ + 5,6,7,8-tetrahydrobiopterin in the cytoplasm. 6, 7-Dihydropteridine Reductase (EC 1.5.1.34), encoded by B381_RS18425.
- 6,7-dihydrobiopterin + H+ + NADPH => NADP+ + 5,6,7,8-tetrahydrobiopterin in the cytoplasm. NADPH:6, 7-Dihydropteridine Oxidoreductase Ec:1.5.1.34, encoded by B381_RS18425.

Genes: B381_RS18425, 1212548.4.38_1.peg, B381_RS03995

Subsystem: Tetrahydrobiopterin metabolism